One subsystem of Phycisphaera-mikurensis (paromita98/RECONSTRUCTION-OF-GENOME-SCALE-METABOLIC-MODEL), a genome-scale metabolic model of Phycisphaera mikurensis: 7 reactions and 1 gene.

1. L-Aspartate:2-oxoglutarate aminotransferase, EC 2.6.1.1
   2-Oxoglutarate + L-Aspartate <=> L-Glutamate + Oxaloacetate  (cytosol)
   Genes: NC_017080_1_2456569_2455376

2. L-Phenylalanine:2-oxoglutarate aminotransferase, EC 2.6.1.1, 2.6.1.57, 2.6.1.27
   2-Oxoglutarate + L-Phenylalanine <=> L-Glutamate + Phenylpyruvate  (cytosol)
   Genes: NC_017080_1_2456569_2455376

3. L-Tyrosine:2-oxoglutarate aminotransferase, EC 2.6.1.1
   2-Oxoglutarate + L-Tyrosine <=> L-Glutamate + p-hydroxyphenylpyruvate  (cytosol)
   Genes: NC_017080_1_2456569_2455376

4. L-Cysteine:2-oxoglutarate aminotransferase, EC 2.6.1.3
   2-Oxoglutarate + L-Cysteine <=> L-Glutamate + Mercaptopyruvate  (cytosol)
   Genes: NC_017080_1_2456569_2455376

5. L-Cysteate:2-oxoglutarate aminotransferase, EC 2.6.1.1
   2-Oxoglutarate + L-Cysteate <=> L-Glutamate + 3-Sulfopyruvate  (cytosol)
   Genes: NC_017080_1_2456569_2455376

6. 3-Sulfino-L-alanine:2-oxoglutarate aminotransferase, EC 2.6.1.1
   2-Oxoglutarate + 3-Sulfinoalanine <=> L-Glutamate + 3-Sulfinopyruvate  (cytosol)
   Genes: NC_017080_1_2456569_2455376

7. L-erythro-4-Hydroxyglutamate:2-oxoglutarate aminotransferase, EC 2.6.1.1
   2-Oxoglutarate + (2S,4R)-2-amino-4-hydroxypentanedioate <=> L-Glutamate + (2R)-2-hydroxy-4-oxopentanedioate  (cytosol)
   Genes: NC_017080_1_2456569_2455376

Subsystem: sulfolactate degradation III